Lysine biosynthesis in Prochlorococcus marinus subsp. pastoris str. CCMP1986
Subsystem of Model Exported from COBRA Toolbox (segrelab/Prochlorococcus_Model), a genome-scale metabolic model of Prochlorococcus marinus subsp. pastoris str. CCMP1986. It holds 6 reactions and 9 genes.

1. 2,3,4,5-tetrahydrodipicolinate:NADP+ 4-oxidoreductase
   H2O + NADP+ + 2 3 4 5-Tetrahydrodipicolinate ⇌ NADPH + H+ + (2S 4S)-4-Hydroxy-2 3 4 5-tetrahydrodipicolinate  (cytoplasm)
   Genes: COBRAProtein306 [PMM0832]

2. LL-2,6-diaminoheptanedioate:2-oxoglutarate aminotransferase
   H2O + L-Glutamate + 2 3 4 5-Tetrahydrodipicolinate → 2-Oxoglutarate + LL-2_6-Diaminoheptanedioate  (cytoplasm)
   Genes: COBRAProtein493 [PMM1500]

3. LL-2,6-Diaminoheptanedioate 2-epimerase
   LL-2_6-Diaminoheptanedioate ⇌ meso-2_6-Diaminoheptanedioate  (cytoplasm)
   Genes: COBRAProtein319 [PMM0888]

4. meso-2,6-diaminoheptanedioate carboxy-lyase
   meso-2_6-Diaminoheptanedioate → CO2 + L-Lysine  (cytoplasm)
   Genes: COBRAProtein538 [PMM1648] and COBRAProtein383 [PMM1090]

5. UDP-N-acetylmuramoyl-L-alanyl-D-glutamate:(L)-meso-2,6-diaminoheptanedioate gamma-ligase
   ATP + meso-2_6-Diaminoheptanedioate + UDP-N-acetylmuramoyl-L-alanyl-D-glutamate → ADP + Orthophosphate + UDP-N-acetylmuramoyl-L-alanyl-D-gamma-glutamyl-meso-2_6-diaminopimelate  (cytoplasm)
   Genes: COBRAProtein240 [PMM0610] and COBRAProtein161 [PMM0413] and COBRAProtein527 [PMM1613]

6. L-aspartate-4-semialdehyde hydro-lyase [adding pyruvate and cyclizing
   Pyruvate + L-Aspartate 4-semialdehyde → H2O + (2S 4S)-4-Hydroxy-2 3 4 5-tetrahydrodipicolinate  (cytoplasm)
   Genes: COBRAProtein539 [PMM1653]